KBase model GCF_000319575.2: Thiamine metabolism
Organism: Spiribacter salinus M19-40
6 reactions and 5 genes.
The model file names no subsystems; reactions are grouped by the subsystem or pathway that their identifiers have in BiGG, VMH, KEGG or MetaCyc, so a group may be only a fragment of its pathway.

reaction | equation | compartment | EC | gene rule | PMID
rxn01537_c0: Thiamin hydrolase | H2O + Thiamin → H+ + Toxopyrimidine + 4-Methyl-5--2-hydroxyethyl-thiazole | cytosol | 3.5.99.2 | SPISAL_RS00515 | -
rxn02484_c0: ATP:4-amino-5-hydroxymethyl-2-methylpyrimidine 5-phosphotransferase | ATP + Toxopyrimidine ⇌ ADP + H+ + 4-Amino-5-phosphomethyl-2-methylpyrimidine | cytosol | 2.7.1.49 | SPISAL_RS04330 | -
rxn03108_c0: ATP:4-amino-2-methyl-5-phosphomethylpyrimidine phosphotransferase | ATP + H+ + 4-Amino-5-phosphomethyl-2-methylpyrimidine ⇌ ADP + 4-Amino-2-methyl-5-diphosphomethylpyrimidine | cytosol | 2.7.4.7 | SPISAL_RS04330 | -
rxn02305_c0: 2-methyl-4-amino-5-hydroxymethylpyrimidine-diphosphate:4-methyl-5-(2-phosphoethyl)-thiazole 2-methyl-4-aminopyridine-5-methenyltransferase | 4-Methyl-5--2-phosphoethyl-thiazole + 4-Amino-2-methyl-5-diphosphomethylpyrimidine ⇌ PPi + Thiamine phosphate | cytosol | 2.5.1.3 | SPISAL_RS07975 | -
rxn00438_c0: ATP:thiamin-phosphate phosphotransferase | ATP + H+ + Thiamine phosphate ⇌ ADP + TPP | cytosol | 2.7.4.16 | SPISAL_RS02385 | -
rxn03909_c0: 1-Deoxy-D-xylulose-5-phosphate pyruvate-lyase (carboxylating) | Pyruvate + H+ + Glyceraldehyde3-phosphate → CO2 + 1-deoxy-D-xylulose5-phosphate | cytosol | 2.2.1.7 | SPISAL_RS04065 | -

Genes: SPISAL_RS07975, SPISAL_RS04330, SPISAL_RS00515, SPISAL_RS04065, SPISAL_RS02385